A KEGG organism pathway
Organism: Pseudomonas aeruginosa B18 (Prokaryotes > Bacteria > other Gammaproteobacteria > Pseudomonas)
Projected from a reference pathway through KEGG orthologs, so not all of it need apply to this organism.

[Reaction sequence 1]
1. Uracil <=> 5,6-Dihydrouracil. 5,6-Dihydrouracil + NAD+ <=> Uracil + NADH + H+ (R00977, EC 1.3.1.1). Catalysed by dihydropyrimidine dehydrogenase (NAD+) subunit PreT: B18_05665; dihydropyrimidine dehydrogenase (NAD+) subunit PreA: B18_05670.
2. 5,6-Dihydrouracil <=> 3-Ureidopropionate. 5,6-Dihydrouracil + H2O <=> 3-Ureidopropionate (R02269, EC 3.5.2.2). Catalysed by dihydropyrimidinase: B18_05660.
3. 3-Ureidopropionate => beta-Alanine. 3-Ureidopropionate + H2O <=> beta-Alanine + CO2 + Ammonia (R00905, EC 3.5.1.6). Catalysed by beta-ureidopropionase / N-carbamoyl-L-amino-acid hydrolase: B18_05650.
4. New starting compound: Thymine <=> (R)-5,6-Dihydrothymine. (R)-5,6-Dihydrothymine + NAD+ <=> Thymine + NADH + H+ (R11026, EC 1.3.1.1). Catalysed by dihydropyrimidine dehydrogenase (NAD+) subunit PreT: B18_05665; dihydropyrimidine dehydrogenase (NAD+) subunit PreA: B18_05670.
5. (R)-5,6-Dihydrothymine <=> (R)-3-Ureidoisobutyrate. (R)-5,6-Dihydrothymine + H2O <=> (R)-3-Ureidoisobutyrate (R03055, EC 3.5.2.2). Catalysed by dihydropyrimidinase: B18_05660.
6. (R)-3-Ureidoisobutyrate => (R)-3-Amino-2-methylpropanoate. (R)-3-Ureidoisobutyrate + H2O <=> (R)-3-Amino-2-methylpropanoate + CO2 + Ammonia (R04666, EC 3.5.1.6). Catalysed by beta-ureidopropionase / N-carbamoyl-L-amino-acid hydrolase: B18_05650.

[Reaction sequence 2]
1. UDP => dUDP. dUDP + Thioredoxin disulfide + H2O <=> Thioredoxin + UDP (R02018, EC 1.17.4.1). Catalysed by ribonucleoside-diphosphate reductase alpha chain: B18_08275, B18_17460; ribonucleoside-diphosphate reductase beta chain: B18_17455.
2. dUDP <=> dUTP. ATP + dUDP <=> ADP + dUTP (R02331, EC 2.7.4.6). Catalysed by nucleoside-diphosphate kinase: B18_02050.
3. dUTP => dUMP. dUTP + H2O <=> dUMP + Diphosphate (R02100, EC 3.6.1.23). Catalysed by dUTP diphosphatase: B18_09190.
4. dUMP => dTMP. dUMP + 5,10-Methylenetetrahydrofolate <=> Dihydrofolate + dTMP (R02101, EC 2.1.1.45). Catalysed by thymidylate synthase: B18_06165.
5. dTMP => dTDP. ATP + dTMP <=> ADP + dTDP (R02094, EC 2.7.4.9). Catalysed by dTMP kinase: B18_27780.
6. dTDP <=> dTTP. ATP + dTDP <=> ADP + dTTP (R02093, EC 2.7.4.6). Catalysed by nucleoside-diphosphate kinase: B18_02050.

[Reaction sequence 3]
1. UMP <=> UDP. ATP + UMP <=> ADP + UDP (R00158, EC 2.7.4.22). Catalysed by uridylate kinase: B18_01255.
2. UDP <=> UTP. ATP + UDP <=> ADP + UTP (R00156, EC 2.7.4.6). Catalysed by nucleoside-diphosphate kinase: B18_02050.
3. UTP => CTP. ATP + UTP + Ammonia <=> ADP + Orthophosphate + CTP (R00571, EC 6.3.4.2). Catalysed by CTP synthase: B18_01170. Alternatively: ATP + UTP + L-Glutamine + H2O <=> ADP + Orthophosphate + CTP + L-Glutamate (R00573, EC 6.3.4.2). Catalysed by CTP synthase: B18_01170.
4. CTP <=> CDP. ATP + CDP <=> ADP + CTP (R00570, EC 2.7.4.6). Catalysed by nucleoside-diphosphate kinase: B18_02050.

[Reaction sequence 4]
1. ADP => dADP. dADP + Thioredoxin disulfide + H2O <=> Thioredoxin + ADP (R02017, EC 1.17.4.1). Catalysed by ribonucleoside-diphosphate reductase alpha chain: B18_08275, B18_17460; ribonucleoside-diphosphate reductase beta chain: B18_17455.
2. dADP => dATP. ATP + dADP <=> ADP + dATP (R01137, EC 2.7.4.6). Catalysed by nucleoside-diphosphate kinase: B18_02050.
3. New starting compound: GDP => dGDP. dGDP + Thioredoxin disulfide + H2O <=> GDP + Thioredoxin (R02019, EC 1.17.4.1). Catalysed by ribonucleoside-diphosphate reductase alpha chain: B18_08275, B18_17460; ribonucleoside-diphosphate reductase beta chain: B18_17455.
4. dGDP => dGTP. ATP + dGDP <=> ADP + dGTP (R01857, EC 2.7.4.6). Catalysed by nucleoside-diphosphate kinase: B18_02050.
5. New starting compound: CDP => dCDP. dCDP + Thioredoxin disulfide + H2O <=> Thioredoxin + CDP (R02024, EC 1.17.4.1). Catalysed by ribonucleoside-diphosphate reductase alpha chain: B18_08275, B18_17460; ribonucleoside-diphosphate reductase beta chain: B18_17455.
6. dCDP <=> dCTP. ATP + dCDP <=> ADP + dCTP (R02326, EC 2.7.4.6). Catalysed by nucleoside-diphosphate kinase: B18_02050.
7. New starting compound: UDP => dUDP. Reaction R02018 (B18_08275, B18_17460, B18_17455), as in step 1 of reaction sequence 2.
8. dUDP <=> dUTP. Reaction R02331 (B18_02050), as in step 2 of reaction sequence 2.

[Reaction sequence 5]
1. L-Glutamine => Carbamoyl phosphate. 2 ATP + L-Glutamine + HCO3- + H2O <=> 2 ADP + Orthophosphate + L-Glutamate + Carbamoyl phosphate (R00575, EC 6.3.5.5). Catalysed by carbamoyl-phosphate synthase large subunit: B18_12170; carbamoyl-phosphate synthase small subunit: B18_12160.
2. Carbamoyl phosphate => N-Carbamoyl-L-aspartate. Carbamoyl phosphate + L-Aspartate <=> Orthophosphate + N-Carbamoyl-L-aspartate (R01397, EC 2.1.3.2). Catalysed by aspartate carbamoyltransferase catalytic subunit: B18_05855.
3. N-Carbamoyl-L-aspartate <=> (S)-Dihydroorotate. (S)-Dihydroorotate + H2O <=> N-Carbamoyl-L-aspartate (R01993, EC 3.5.2.3). Catalysed by dihydroorotase: B18_00600, B18_05860, B18_08055.
4. (S)-Dihydroorotate <=> Orotate. (S)-Dihydroorotate + Quinone <=> Orotate + Hydroquinone (R01868, EC 1.3.5.2). Catalysed by dihydroorotate dehydrogenase: B18_28225.
5. Orotate + 5-Phospho-alpha-D-ribose 1-diphosphate <=> Orotidine 5'-phosphate. Orotidine 5'-phosphate + Diphosphate <=> Orotate + 5-Phospho-alpha-D-ribose 1-diphosphate (R01870, EC 2.4.2.10). Catalysed by orotate phosphoribosyltransferase: B18_09140.
6. Orotidine 5'-phosphate => UMP. Orotidine 5'-phosphate <=> UMP + CO2 (R00965, EC 4.1.1.23). Catalysed by orotidine-5'-phosphate decarboxylase: B18_27340.

[Further reactions]
Uracil => UMP. UMP + Diphosphate <=> Uracil + 5-Phospho-alpha-D-ribose 1-diphosphate (R00966, EC 2.4.2.9). Catalysed by uracil phosphoribosyltransferase: B18_12770; pyrimidine operon attenuation protein / uracil phosphoribosyltransferase: B18_05850.
UMP => Uridine. UMP + H2O <=> Uridine + Orthophosphate (R00963, EC 3.1.3.5). Catalysed by 5'/3'-nucleotidase: B18_01110.
UMP => Uracil. UMP + H2O <=> Uracil + D-Ribose 5-phosphate (R12955, EC 3.2.2.10). Catalysed by pyrimidine/purine-5'-nucleotide nucleosidase: B18_03690.
Uridine <=> Uracil. Uridine + Orthophosphate <=> Uracil + alpha-D-Ribose 1-phosphate (R01876, EC 2.4.2.2). Catalysed by purine/pyrimidine-nucleoside phosphorylase: B18_19650.
dUMP => dUDP. ATP + dUMP <=> ADP + dUDP (R02098, EC 2.7.4.9). Catalysed by dTMP kinase: B18_27780.
dUMP => Deoxyuridine. dUMP + H2O <=> Deoxyuridine + Orthophosphate (R02102, EC 3.1.3.5). Catalysed by 5'/3'-nucleotidase: B18_01110.
dTMP => Thymidine. dTMP + H2O <=> Thymidine + Orthophosphate (R01569, EC 3.1.3.5). Catalysed by 5'/3'-nucleotidase: B18_01110.
dTMP => Thymine. dTMP + H2O <=> Thymine + 2-Deoxy-D-ribose 1-phosphate (R12956, EC 3.2.2.10). Catalysed by pyrimidine/purine-5'-nucleotide nucleosidase: B18_03690.
Thymidine <=> Thymine + 2-Deoxy-D-ribose 1-phosphate. Thymidine + Orthophosphate <=> Thymine + 2-Deoxy-D-ribose 1-phosphate (R01570, EC 2.4.2.2). Catalysed by purine/pyrimidine-nucleoside phosphorylase: B18_19650.
dTTP => dTMP. dTTP + H2O <=> dTMP + Diphosphate (R11323, EC 3.6.1.9, 3.6.1.-). Catalysed by nucleoside triphosphate diphosphatase: B18_16345; nucleoside triphosphate pyrophosphatase: B18_13755.
UTP => UMP. UTP + H2O <=> UMP + Diphosphate (R00662, EC 3.6.1.9, 3.6.1.-). Catalysed by nucleoside triphosphate diphosphatase: B18_16345; nucleoside triphosphate pyrophosphatase: B18_13755; UTP pyrophosphatase: B18_05065.
UTP => dUTP. UTP + Formate <=> dUTP + CO2 + H2O (R11635, EC 1.1.98.6). Catalysed by ribonucleoside-triphosphate reductase (formate): B18_21505.
CTP => CMP. CTP + H2O <=> CMP + Diphosphate (R00515, EC 3.6.1.9, 3.6.1.-). Catalysed by nucleoside triphosphate diphosphatase: B18_16345; nucleoside triphosphate pyrophosphatase: B18_13755.
CMP => Cytosine. CMP + H2O <=> Cytosine + D-Ribose 5-phosphate (R00510, EC 3.2.2.10). Catalysed by pyrimidine/purine-5'-nucleotide nucleosidase: B18_03690.
Cytosine => Uracil. Cytosine + H2O <=> Uracil + Ammonia (R00974, EC 3.5.4.1). Catalysed by cytosine/creatinine deaminase: B18_05680.
Cytosine <=> Cytidine. Cytidine + Orthophosphate <=> Cytosine + alpha-D-Ribose 1-phosphate (R02296, EC 2.4.2.2). Catalysed by purine/pyrimidine-nucleoside phosphorylase: B18_19650.
CMP => Cytidine. CMP + H2O <=> Cytidine + Orthophosphate (R00511, EC 3.1.3.5). Catalysed by 5'/3'-nucleotidase: B18_01110.
CMP <=> CDP. ATP + CMP <=> ADP + CDP (R00512, EC 2.7.4.25). Catalysed by CMP/dCMP kinase: B18_28785.
dCMP => Deoxycytidine. dCMP + H2O <=> Deoxycytidine + Orthophosphate (R01664, EC 3.1.3.5). Catalysed by 5'/3'-nucleotidase: B18_01110.
dCMP <=> dCDP. ATP + dCMP <=> ADP + dCDP (R01665, EC 2.7.4.25). Catalysed by CMP/dCMP kinase: B18_28785.
2'-Deoxy-5-hydroxymethylcytidine-5'-diphosphate => 2'-Deoxy-5-hydroxymethylcytidine-5'-triphosphate. 2'-Deoxy-5-hydroxymethylcytidine-5'-diphosphate + ATP <=> 2'-Deoxy-5-hydroxymethylcytidine-5'-triphosphate + ADP (R00139, EC 2.7.4.6). Catalysed by nucleoside-diphosphate kinase: B18_02050.
dCTP => dUTP. dCTP + H2O <=> dUTP + Ammonia (R02325, EC 3.5.4.13). Catalysed by dCTP deaminase: B18_00455.
CTP => dCTP. CTP + Formate <=> dCTP + CO2 + H2O (R11636, EC 1.1.98.6). Catalysed by ribonucleoside-triphosphate reductase (formate): B18_21505.
5-Methylcytosine => Thymine. 5-Methylcytosine + H2O <=> Thymine + Ammonia (R01411, EC 3.5.4.1). Catalysed by cytosine/creatinine deaminase: B18_05680.
3'-UMP => Uridine. 3'-UMP + H2O <=> Uridine + Orthophosphate (R01877, EC 3.1.3.6). Catalysed by 5'/3'-nucleotidase: B18_01110.
3'-CMP => Cytidine. 3'-CMP + H2O <=> Cytidine + Orthophosphate (R02370, EC 3.1.3.6). Catalysed by 5'/3'-nucleotidase: B18_01110.

This pathway is Pyrimidine metabolism - Pseudomonas aeruginosa B18.
KEGG pathway sech00240
Class: Metabolism > Nucleotide metabolism

[Modules complete in this genome]
Pyrimidine degradation, uracil => beta-alanine, thymine => 3-aminoisobutanoate (M00046)
Pyrimidine ribonucleotide biosynthesis, UMP => UDP/UTP,CDP/CTP (M00052)
Deoxyribonucleotide biosynthesis, ADP/GDP/CDP/UDP => dATP/dGTP/dCTP/dUTP (M00053)
Pyrimidine deoxyribonucleotide biosynthesis, UDP => dTTP (M00938)
